Glutathione metabolism - Burkholderia thailandensis E444
KEGG pathway btj00480
Organism: Burkholderia thailandensis E444 (Prokaryotes > Bacteria > Betaproteobacteria > Burkholderia)
Projected from a reference pathway through KEGG orthologs, so not all of it need apply to this organism.
Class: Metabolism > Metabolism of other amino acids

[Glutathione biosynthesis, glutamate => glutathione (module M00118, complete in this genome)]
1) L-Glutamate => gamma-L-Glutamyl-L-cysteine. ATP + L-Glutamate + L-Cysteine <=> ADP + Orthophosphate + gamma-L-Glutamyl-L-cysteine (R00894, EC 6.3.2.2). Catalysed by glutamate---cysteine ligase: gshA (BTJ_2056), gshA (BTJ_2340); glutamate---cysteine ligase / carboxylate-amine ligase: ybdK (BTJ_2425).
2) gamma-L-Glutamyl-L-cysteine => Glutathione. ATP + gamma-L-Glutamyl-L-cysteine + Glycine <=> ADP + Orthophosphate + Glutathione (R00497, EC 6.3.2.3). Catalysed by glutathione synthase: gshB (BTJ_2055).

[Further reactions]
* 5-Oxoproline => L-Glutamate. ATP + 5-Oxoproline + 2 H2O <=> ADP + Orthophosphate + L-Glutamate (R00251, EC 3.5.2.9). Catalysed by 5-oxoprolinase (ATP-hydrolysing) subunit A: BTJ_2233; 5-oxoprolinase (ATP-hydrolysing) subunit B: BTJ_2231; 5-oxoprolinase (ATP-hydrolysing) subunit C: BTJ_2232.
* NADPH + Glutathione disulfide => NADP+ + Glutathione. 2 Glutathione + NADP+ <=> Glutathione disulfide + NADPH + H+ (R00115, EC 1.8.1.7). Catalysed by glutathione reductase (NADPH): gor (BTJ_2188).
* Glutathione => Glutathione disulfide. Hydrogen peroxide + 2 Glutathione <=> Glutathione disulfide + 2 H2O (R00274, EC 1.11.1.9). Catalysed by glutathione peroxidase: BTJ_456.
* Glutathione => Cys-Gly + L-Glutamate. Glutathione + H2O <=> Cys-Gly + L-Glutamate (R00494, EC 3.4.19.13). Catalysed by gamma-glutamyltranspeptidase / glutathione hydrolase: BTJ_1861, BTJ_2075, ggt (BTJ_5400).
* Cys-Gly => Glycine + L-Cysteine. Cys-Gly + H2O <=> L-Cysteine + Glycine (R00899, EC 3.4.11.1, 3.4.11.2). Catalysed by leucyl aminopeptidase: BTJ_1600; aminopeptidase N: BTJ_2814, pepN (BTJ_3373).
* Glutathione + L-Amino acid => (5-L-Glutamyl)-L-amino acid + Cys-Gly. Glutathione + L-Amino acid <=> Cys-Gly + (5-L-Glutamyl)-L-amino acid (R01262, EC 2.3.2.2). Catalysed by gamma-glutamyltranspeptidase / glutathione hydrolase: BTJ_1861, BTJ_2075, ggt.
* RX + Glutathione => R-S-Glutathione. RX + Glutathione <=> Halide + R-S-Glutathione (R03522, EC 2.5.1.18). Catalysed by glutathione S-transferase: BTJ_1321, gst (BTJ_177), BTJ_2226, BTJ_3017, BTJ_3684, BTJ_4337, BTJ_4733, BTJ_5320.
* R-S-Glutathione => R-S-Cysteinylglycine + L-Glutamate. R-S-Glutathione + H2O <=> R-S-Cysteinylglycine + L-Glutamate (R03916, EC 2.3.2.2). Catalysed by gamma-glutamyltranspeptidase / glutathione hydrolase: BTJ_1861, BTJ_2075, ggt.
* R-S-Cysteinylglycine => S-Substituted L-cysteine + Glycine. R-S-Cysteinylglycine + H2O <=> S-Substituted L-cysteine + Glycine (R04951, EC 3.4.11.1, 3.4.11.2). Catalysed by leucyl aminopeptidase: BTJ_1600; aminopeptidase N: BTJ_2814, pepN.
* Glutathione <=> Cys-Gly + 5-Oxoproline (R11861, EC 4.3.2.7). Catalysed by glutathione-specific gamma-glutamylcyclotransferase: BTJ_1876.
* Glutathione => Glutathione disulfide. 2 Glutathione + ROOH <=> Glutathione disulfide + H2O + ROH (R12578, EC 1.11.1.27). Catalysed by glutaredoxin/glutathione-dependent peroxiredoxin: BTJ_2891.
* NADP+ => NADPH. Isocitrate + NADP+ <=> 2-Oxoglutarate + CO2 + NADPH + H+ (R00267, EC 1.1.1.42). Catalysed by isocitrate dehydrogenase: icd (BTJ_1662).
* NADP+ => NADPH. 6-Phospho-D-gluconate + NADP+ <=> D-Ribulose 5-phosphate + CO2 + NADPH + H+ (R01528, EC 1.1.1.44). Catalysed by 6-phosphogluconate dehydrogenase: gnd (BTJ_4955).
* NADP+ => NADPH. beta-D-Glucose 6-phosphate + NADP+ <=> D-Glucono-1,5-lactone 6-phosphate + NADPH + H+ (R02736, EC 1.1.1.363, 1.1.1.49). Catalysed by glucose-6-phosphate 1-dehydrogenase: zwf (BTJ_3315).
* Putrescine => Spermidine. S-Adenosylmethioninamine + Putrescine <=> 5'-Methylthioadenosine + Spermidine (R01920, EC 2.5.1.16). Catalysed by spermidine synthase: BTJ_2958, BTJ_5524.
* Cadaverine => Aminopropylcadaverine. S-Adenosylmethioninamine + Cadaverine <=> 5'-Methylthioadenosine + Aminopropylcadaverine (R08359, EC 2.5.1.16). Catalysed by spermidine synthase: BTJ_2958, BTJ_5524.

[Compounds on the reference map, across all species]
NADPH; NADP+; Acetyl-CoA; L-Glutamate; Glycine; Glutathione; Ascorbate; L-Ornithine; L-Cysteine; Glutathione disulfide; Putrescine; L-Amino acid; Spermidine; gamma-L-Glutamyl-L-cysteine; Spermine; RX; Cys-Gly; Cadaverine; 5-Oxoproline; Trypanothione; R-S-Glutathione; Trypanothione disulfide; Bis-gamma-glutamylcystine; (5-L-Glutamyl)-L-amino acid; Dehydroascorbate; S-Substituted L-cysteine; S-Substituted N-acetyl-L-cysteine; R-S-Cysteinylglycine; Glutathionylspermidine; Glutathionylspermine; Bis(glutathionyl)spermine; Bis(glutathionyl)spermine disulfide; Aminopropylcadaverine; Glutathionylaminopropylcadaverine; Homotrypanothione; Homotrypanothione disulfide; Tryparedoxin; Tryparedoxin disulfide

[Modules complete in this genome]
* Glutathione biosynthesis, glutamate => glutathione (M00118)

[Related pathways]
* Arginine biosynthesis; Alanine, aspartate and glutamate metabolism; Cysteine and methionine metabolism; Taurine and hypotaurine metabolism; Cyanoamino acid metabolism
